AGORA 1.03 Enterobacter asburiae LF7a: Nucleotide interconversion
Organism: Enterobacter asburiae LF7a
85 reactions and 50 genes.

reaction | equation | compartment | EC | gene rule | PMID
23PDE2: 2,3-Cyclic UMP 3-nucleotidohydrolase | 2,3-cyclic UMP(1-) + H2O → 3-UMP(2-) + H+ | cytosol | - | g.27062.CDS.819 | -
23PDE4: 2,3-Cyclic CMP 3-nucleotidohydrolase | 2,3-Cyclic CMP + H2O → 3-cmp + H+ | cytosol | - | g.27062.CDS.819 | -
23PDE7: 2,3-Cyclic AMP 3-nucleotidohydrolase | 2,3-Cyclic AMP + H2O → 3-AMP(2-) + H+ | cytosol | - | g.27062.CDS.819 | -
23PDE9: 2,3-Cyclic GMP 3-nucleotidohydrolase | 2,3-Cyclic GMP + H2O → 3-GMP + H+ | cytosol | - | g.27062.CDS.819 | -
ADAD: deoxycytidine kinase | ATP + Deoxycytidine ⇌ ADP + dCMP + H+ | cytosol | - | - | -
CYTK2: Cytidylate Kinase (dCMP) | ATP + dCMP ⇌ ADP + dCDP | cytosol | 2.7.4.13, 2.7.4.14, 2.7.4.25 | g.27062.CDS.1277 | -
ADK8: adenylate kinase (dCTP) | AMP + dCTP ⇌ ADP + dCDP | cytosol | - | 640513.3.peg.1150 | -
NDPK7: Nucleoside-Diphosphate Kinase (ATP:dCDP) | ATP + dCDP ⇌ ADP + dCTP | cytosol | 2.7.4.6 | g.27062.CDS.3538 | -
DCTPD: dCTP deaminase | dCTP + H2O + H+ → dUTP + Ammonium | cytosol | 3.5.4.13 | g.27062.CDS.2109 | -
ADK11: adenylate kinase (dUTP) | AMP + dUTP ⇌ ADP + dUDP | cytosol | - | 640513.3.peg.1150 | -
NDPK6: Nucleoside-Diphosphate Kinase (ATP:dUDP) | ATP + dUDP ⇌ ADP + dUTP | cytosol | 2.7.4.6 | g.27062.CDS.3538 | -
URIDK3: ATP:dUMP Phosphotransferase | ATP + dUMP ⇌ ADP + dUDP | cytosol | - | g.27062.CDS.833 or g.27062.CDS.594 | -
ADK1: Adenylate Kinase | AMP + ATP ⇌ 2 ADP | cytosol | 2.7.4.3 | 640513.3.peg.1150 | -
ADK3: Adentylate Kinase (GTP) | AMP + GTP ⇌ ADP + GDP | cytosol | 2.7.4.10, 2.7.4.4 | 640513.3.peg.1150 | -
ADNCYC: Adenylate Cyclase | ATP → 3,5-cyclic AMP(1-) + Diphosphate | cytosol | 4.6.1.1 | (g.27062.CDS.3442 or g.27062.CDS.4375) or (g.27062.CDS.4375 or g.27062.CDS.3442) | -
PDE1: 3, 5-Cyclic-Nucleotide Phosphodiesterase | 3,5-cyclic AMP(1-) + H2O → AMP + H+ | cytosol | 3.1.4.17, 3.1.4.53 | g.27062.CDS.3522 | -
ADPRDP: ADPribose Diphosphatase | ADPribose + H2O → AMP + 2 H+ + alpha-D-Ribose 5-phosphate | cytosol | 3.6.1.13 | g.27062.CDS.3451 | -
ADSELK: Adenylyl-Selenate Kinase | Adenylylselenate + ATP → 3-Phosphoadenylylselenate + ADP + H+ | cytosol | 2.7.1.25 | 640513.3.peg.3614 | -
AMPDA: Adenosine Monophosphate Deaminase | AMP + H2O + H+ → IMP + Ammonium | cytosol | 3.5.4.17, 3.5.4.6 | g.27062.CDS.2977 | -
ADSS: Adenylosuccinate Synthase | L-aspartate(1-) + GTP + IMP → N6-(1,2-Dicarboxyethyl)-AMP + GDP + 2 H+ + phosphate | cytosol | 6.3.4.4 | 640513.3.peg.558 | -
IMPD: IMP Dehydrogenase | H2O + IMP + NAD+ → H+ + NADH + Xanthosine 5-phosphate | cytosol | 1.1.1.205 | 640513.3.peg.3376 | -
GMPS2: GMP Synthase | ATP + L-glutamine + H2O + Xanthosine 5-phosphate → AMP + L-glutamate(1-) + GMP + 2 H+ + Diphosphate | cytosol | 6.3.5.2 | 640513.3.peg.3375 | -
GK1: Guanylate Kinase (GMP:ATP) | ATP + GMP ⇌ ADP + GDP | cytosol | 2.7.4.8 | (g.27062.CDS.833 or g.27062.CDS.594) or (g.27062.CDS.833 or g.27062.CDS.594) | -
GK2: guanylate kinase (GMPdATP) | dATP + GMP ⇌ dADP + GDP | cytosol | 2.7.4.8 | g.27062.CDS.594 or g.27062.CDS.833 | -
ADK7: adenylate kinase (dATP) | AMP + dATP ⇌ ADP + dADP | cytosol | - | 640513.3.peg.1150 | -
NDPK8: Nucleoside-Diphosphate Kinase (ATP:dADP) | ATP + dADP ⇌ ADP + dATP | cytosol | 2.7.4.6 | g.27062.CDS.3538 | -
r0345: ATP:AMP Phosphotransferase Ec:2.7.4.11 | ATP + dAMP(2-) ⇌ ADP + dADP | cytosol | - | g.27062.CDS.1308 | -
GMPR: GMP Reductase | GMP + 2 H+ + NADPH → IMP + NADP+ + Ammonium | cytosol | 1.7.1.7 | g.27062.CDS.552 | -
NTD9: 5-Nucleotidase (GMP) | GMP + H2O → Guanosine + phosphate | cytosol | 3.1.3.5 | g.27062.CDS.1135 | -
GNNUC: Guanosine ribohydrolase | Guanosine + H2O → Guanine + D-ribose | cytosol | 3.2.2.1, 3.2.2.8 | g.27062.CDS.1607 | -
GSNK: guanosine kinase | ATP + Guanosine → ADP + GMP + H+ | cytosol | 2.7.1.73 | g.27062.CDS.1124 | -
r1384: Guanosine Aminohydrolase | Guanosine + H2O + H+ ⇌ Ammonium + xanthosine | cytosol | 3.5.4.15 | g.27062.CDS.2364 | -
PUNP7: Purine-Nucleoside Phosphorylase (Xanthosine) | phosphate + xanthosine ⇌ alpha-D-Ribose 1-phosphate + Xanthine | cytosol | 2.4.2.-, 2.4.2.1 | (g.27062.CDS.725 or g.27062.CDS.3588) or g.27062.CDS.3077 | -
PUNP1: Purine-Nucleoside Phosphorylase (Adenosine) | Adenosine + phosphate ⇌ Adenine + alpha-D-Ribose 1-phosphate | cytosol | 2.4.2.1 | (g.27062.CDS.3588 or g.27062.CDS.725) or g.27062.CDS.3077 | -
XTSNH: Xanthosine hydrolase | H2O + xanthosine → D-ribose + Xanthine | cytosol | 3.2.2.1 | g.27062.CDS.1607 | -
NTD10: 5-Nucleotidase (XMP) | H2O + Xanthosine 5-phosphate → phosphate + xanthosine | cytosol | 3.1.3.5 | g.27062.CDS.1135 | -
AMPN: AMP nucleosidase | AMP + H2O → Adenine + alpha-D-Ribose 5-phosphate | cytosol | 3.2.2.4 | g.27062.CDS.2664 | -
AP4AH: Ap4A hydrolase | P(1),P(4)-bis(5-adenosyl) tetraphosphate(4-) + H2O → 2 ADP + 2 H+ | cytosol | 3.6.1.41 | g.27062.CDS.501 | -
BPNT: 3, 5-Bisphosphate Nucleotidase | H2O + adenosine 3,5-bismonophosphate(4-) → AMP + phosphate | cytosol | 3.1.3.7, 3.1.3.97 | g.27062.CDS.691 | -
CYTDK1: ATPcytidine 5-Phosphotransferase | ATP + Cytidine → ADP + CMP + H+ | cytosol | 2.7.1.213, 2.7.1.48 | g.27062.CDS.2136 | -
CYTDK2: cytidine kinase (GTP) | Cytidine + GTP → CMP + GDP + H+ | cytosol | 2.7.1.213, 2.7.1.48 | g.27062.CDS.2136 | -
CYTK1: Cytidylate Kinase (CMP) | ATP + CMP ⇌ ADP + CDP | cytosol | 2.7.4.14, 2.7.4.25 | g.27062.CDS.1277 | -
ADK5: adenylate kinase (CTP) | AMP + CTP ⇌ ADP + CDP | cytosol | - | 640513.3.peg.1150 | -
NDPK3: Nucleoside-Diphosphate Kinase (ATP:CDP) | ATP + CDP ⇌ ADP + CTP | cytosol | 2.7.4.6 | g.27062.CDS.3538 | -
DCTPD2: dCTP deaminase | CTP + H2O + H+ → Ammonium + UTP | cytosol | 3.5.4.13 | g.27062.CDS.2109 | -
CTPS1: CTP Synthase (NH3) | ATP + Ammonium + UTP → ADP + CTP + 2 H+ + phosphate | cytosol | 6.3.4.2 | (g.27062.CDS.1155 or g.27062.CDS.3819) or g.27062.CDS.3420 | -
RNTR3: ribonucleoside-triphosphate reductase (CTP) | CTP + Reduced thioredoxin → dCTP + H2O + Oxidized thioredoxin | cytosol | 1.17.4.2 | g.27062.CDS.30 | -
CYTDK4: UTPcytidine 5-phosphotransferase | Cytidine + UTP → CMP + H+ + UDP | cytosol | - | g.27062.CDS.2136 | -
NDPK2: Nucleoside-Diphosphate Kinase (ATP:UDP) | ATP + UDP ⇌ ADP + UTP | cytosol | 2.7.4.6 | 640513.3.peg.3390 | -
RNTR4: ribonucleoside-triphosphate reductase (UTP) | Reduced thioredoxin + UTP → dUTP + H2O + Oxidized thioredoxin | cytosol | 1.17.4.2 | g.27062.CDS.30 | -
UTPATPT: Uridine triphosphate:AMP phosphotransferase | AMP + UTP ⇌ ADP + UDP | cytosol | - | 640513.3.peg.1150 | -
RNDR3: Ribonucleoside-Diphosphate Reductase (CDP) | CDP + Reduced thioredoxin → dCDP + H2O + Oxidized thioredoxin | cytosol | 1.17.4.1 | g.27062.CDS.3851 or (g.27062.CDS.3500 and g.27062.CDS.3278 and g.27062.CDS.3356) or g.27062.CDS.3701 | -
DURIK1: Deoxyuridine Kinase (ATP:Deoxyuridine) | ATP + Deoxyuridine → ADP + dUMP + H+ | cytosol | 2.7.1.145, 2.7.1.21 | g.27062.CDS.2272 | -
TMDS: Thymidylate Synthase | dUMP + 5,10-Methylenetetrahydrofolate → 7,8-Dihydrofolate + dTMP | cytosol | 2.1.1.45 | g.27062.CDS.3981 | -
DTMPK: DTMP Kinase | ATP + dTMP → ADP + dTDP | cytosol | 2.7.4.12, 2.7.4.13, 2.7.4.9 | g.27062.CDS.1976 | -
ADK10: adenylate kinase (dTTP) | AMP + dTTP ⇌ ADP + dTDP | cytosol | - | 640513.3.peg.1150 | -
NDPK4: Nucleoside-Diphosphate Kinase (ATP:dTDP) | ATP + dTDP ⇌ ADP + dTTP | cytosol | 2.7.4.6 | g.27062.CDS.3538 | -
DURIPP: Deoxyuridine Phosphorylase | Deoxyuridine + phosphate ⇌ 2-Deoxy-D-ribose 1-phosphate + uracil | cytosol | 2.4.2.1, 2.4.2.2, 2.4.2.3 | g.27062.CDS.725 or g.27062.CDS.3588 | -
GTPDPDP: guanosine-5-triphosphate,3-diphosphate diphosphatase | Guanosine 3-diphosphate 5-triphosphate + H2O → H+ + phosphate + Guanosine 3,5-bis(diphosphate) | cytosol | 3.6.1.11, 3.6.1.40 | g.27062.CDS.4005 | -
PPGPPDP: guanosine-3,5-bis(diphosphate) 3-diphosphatase | H2O + Guanosine 3,5-bis(diphosphate) → GDP + Diphosphate | cytosol | 3.1.7.2 | g.27062.CDS.206 | -
INSH: Inosine hydrolase | H2O + Inosine → Hypoxanthine + D-ribose | cytosol | 3.2.2.1, 3.2.2.2, 3.2.2.8 | g.27062.CDS.1607 | -
NDPK1: Nucleoside-Diphosphate Kinase (ATP:GDP) | ATP + GDP ⇌ ADP + GTP | cytosol | 2.7.4.6 | g.27062.CDS.3538 | -
NTD6: 5-Nucleotidase (dAMP) | dAMP(2-) + H2O → 2-deoxyadenosine + phosphate | cytosol | 3.1.3.5, 3.1.3.89 | g.27062.CDS.1135 | -
DADA: Deoxyadenosine Deaminase | 2-deoxyadenosine + H2O + H+ → Deoxyinosine + Ammonium | cytosol | 3.5.4.4 | g.27062.CDS.2662 | -
NTD7: 5-Nucleotidase (AMP) | AMP + H2O → Adenosine + phosphate | cytosol | 3.1.3.5 | g.27062.CDS.1135 | -
ADNK1: Adenosine Kinase | Adenosine + ATP → ADP + AMP + H+ | cytosol | 2.7.1.20, 2.7.1.74 | g.27062.CDS.144 | -
PDE4: 3, 5-Cyclic-Nucleotide Phosphodiesterase | 3,5-cyclic GMP(1-) + H2O → GMP + H+ | cytosol | 3.1.4.17, 3.1.4.35 | g.27062.CDS.3522 | -
RNDR1: Ribonucleoside-Diphosphate Reductase (ADP) | ADP + Reduced thioredoxin → dADP + H2O + Oxidized thioredoxin | cytosol | 1.17.4.1 | g.27062.CDS.3851 or (g.27062.CDS.3278 and g.27062.CDS.3500 and g.27062.CDS.3356) or g.27062.CDS.3701 | -
RNDR2: Ribonucleoside-Diphosphate Reductase (GDP) | GDP + Reduced thioredoxin → dGDP + H2O + Oxidized thioredoxin | cytosol | 1.17.4.1 | g.27062.CDS.3851 or (g.27062.CDS.3500 and g.27062.CDS.3278 and g.27062.CDS.3356) or g.27062.CDS.3701 | -
ADK9: adenylate kinase (dGTP) | AMP + dGTP ⇌ ADP + dGDP | cytosol | - | 640513.3.peg.1150 | -
DGK1: Deoxyguanylate Kinase (dGMP:ATP) | ATP + dGMP ⇌ ADP + dGDP | cytosol | 2.7.4.12, 2.7.4.13, 2.7.4.8 | (g.27062.CDS.833 or g.27062.CDS.594) or (g.27062.CDS.594 or g.27062.CDS.833) | -
NDPK5: Nucleoside-Diphosphate Kinase (ATP:dGDP) | ATP + dGDP ⇌ ADP + dGTP | cytosol | 2.7.4.6 | g.27062.CDS.3538 | -
NTPTP1: Nucleoside triphosphate tripolyhydrolase | dGTP + H2O → Deoxyguanosine + triphosphate(5-) | cytosol | 3.1.5.1 | g.27062.CDS.502 | -
r0456: ATP:Deoxyguanosine 5-Phosphotransferase | ATP + Deoxyguanosine → ADP + dGMP + H+ | cytosol | - | - | -
NTD8: 5-Nucleotidase (dGMP) | dGMP + H2O → Deoxyguanosine + phosphate | cytosol | 3.1.3.5, 3.1.3.89 | g.27062.CDS.1135 | -
ADK2: adenylate kinase (Inorganic triphosphate) | AMP + triphosphate(5-) ⇌ ADP + Diphosphate | cytosol | 2.7.4.3 | g.27062.CDS.1308 | -
RNDR4: Ribonucleoside-Diphosphate Reductase (UDP) | Reduced thioredoxin + UDP → dUDP + H2O + Oxidized thioredoxin | cytosol | 1.17.4.1 | g.27062.CDS.3851 or (g.27062.CDS.3500 and g.27062.CDS.3278 and g.27062.CDS.3356) or g.27062.CDS.3701 | -
RNTR1: ribonucleoside-triphosphate reductase (ATP) | ATP + Reduced thioredoxin → dATP + H2O + Oxidized thioredoxin | cytosol | 1.17.4.2 | g.27062.CDS.30 | -
RNTR2: ribonucleoside-triphosphate reductase (GTP) | GTP + Reduced thioredoxin → dGTP + H2O + Oxidized thioredoxin | cytosol | 1.17.4.2 | g.27062.CDS.30 | -
SADT: Sulfate Adenylyltransferase | ATP + H+ + sulfate → 5-adenylyl sulfate(2-) + Diphosphate | cytosol | 2.7.7.4 | g.27062.CDS.3621 or g.27062.CDS.3343 | -
ADSK: Adenylyl-Sulfate Kinase | 5-adenylyl sulfate(2-) + ATP → ADP + H+ + Phosphoadenosine phosphosulfate | cytosol | 2.7.1.25 | 640513.3.peg.3614 | -
TMDK1: Thymidine Kinase (ATP:Thymidine) | ATP + Thymidine → ADP + dTMP + H+ | cytosol | 2.7.1.145, 2.7.1.21 | g.27062.CDS.2272 | -
UMPK: UMP Kinase | ATP + UMP ⇌ ADP + UDP | cytosol | 2.7.4.14, 2.7.4.22, 2.7.4.4 | 640513.3.peg.930 | -
CYTDK3: ITPcytidine 5-phosphotransferase | Cytidine + ITP(3-) → CMP + H+ + IDP(3-) | cytosol | - | g.27062.CDS.1277 | -
NDPK9: Nucleoside-Diphosphate Kinase (ATP:IDP) | ATP + IDP(3-) ⇌ ADP + ITP(3-) | cytosol | 2.7.4.6 | g.27062.CDS.3538 | -